Selenoamino acid metabolism in Homo sapiens
Subsystem of recon (ImNotaGit/MTA), a genome-scale metabolic model of Homo sapiens. It holds 12 reactions and 17 genes.

- Se-Adenosylselenohomocysteine [cytosol] <-> Se-Adenosylselenohomocysteine [nucleus]. Se-adenosyl-seleno-L-homocysteine nuclear transport, no gene assigned.
- ATP + H+ + Selenate -> Adenylylselenate + Diphosphate in the cytosol. selenate adenylyltransferase (EC 2.7.7.4), encoded by (PAPSS1) or (PAPSS2).
- Adenylylselenate + ATP -> 3'-Phosphoadenylylselenate + ADP + H+ in the cytosol. adenylyl-selenate kinase (EC 2.7.1.25), encoded by (PAPSS1) or (PAPSS2).
- ATP + H2O + Selenomethionine -> Phosphate + Diphosphate + Se-Adenosylselenomethionine in the cytosol. selenomethionine adenosyltransferase (EC 2.5.1.6), encoded by (MAT1A) or (MAT2B and MAT2A) or (MAT2B and MAT2A).
- Se-Adenosylselenomethionine [cytosol] <-> Se-Adenosylselenomethionine [nucleus]. Se-adenosyl-seleno-L-methionine nuclear transport, no gene assigned.
- DNA + Se-Adenosylselenomethionine -> DNA 5-methylcytosine + H+ + Se-Adenosylselenohomocysteine in the nucleus. DNA (cytosine-5-)-methyltransferase, nucleus, encoded by (TRDMT1) or (DNMT3A) or (TRDMT1) or (TRDMT1) or (DNMT3A) or (DNMT3B) or (TRDMT1) or (DNMT3B) or (DNMT3B) or (DNMT3A) or (DNMT1) or (TRDMT1) or (DNMT3B) or (DNMT3A) or (TRDMT1).
- H2O + Se-Adenosylselenohomocysteine -> Adenosine + Selenohomocysteine in the cytosol. Se-Adenosylselenohomocysteine hydrolase (EC 3.3.1.1), encoded by (AHCYL2) or (AHCY) or (AHCYL1) or (AHCYL1).
- Selenohomocysteine + L-Serine -> H2O + Selenocystathionine in the cytosol. selanocystathionine beta-synthase (EC 4.2.1.22), encoded by CBS.
- H2O + Selenocystathionine -> 2-Oxobutanoate + Ammonium + Selenocysteine in the cytosol. selanocystathionine g-lyase (EC 4.4.1.1), encoded by (CTH) or (CTH).
- Pyridoxine 5'-phosphate + Selenocysteine -> L-Alanine + H+ + Pyridoxal 5'-phosphate + Selenide in the cytosol. selenocysteine lyase, encoded by SCLY.
- ATP + H2O + Selenide -> AMP + Phosphate + Selenophosphate in the cytosol. Selenophosphate synthase (EC 2.7.9.3), encoded by (SEPHS1) or (SEPHS2).
- Dithiothreitol + Selenocysteine -> L-Alanine + Oxidized dithiothreitol + H+ + Selenide in the cytosol. selenocysteine lyase, encoded by SCLY.

Genes: SEPHS1, SEPHS2, TRDMT1, DNMT3A, DNMT3B, DNMT1, PAPSS1, PAPSS2, MAT1A, MAT2B, MAT2A, CBS, SCLY, AHCYL2, AHCY, AHCYL1, CTH